One subsystem of Gut microbiome atlas model msp_0633, a genome-scale metabolic model of Klebsiella michiganensis 1 (metagenomic species pangenome msp_0633): 151 reactions.
The model file names no subsystems; reactions are grouped by the subsystem or pathway that their identifiers have in BiGG, VMH, KEGG or MetaCyc, so a group may be only a fragment of its pathway.

- 2 Cytochrome c2+ [cytosol] + 2 H+ [extracellular] + H2O2 [extracellular] => 2 Cytochrome c3+ [cytosol] + 2 H2O [extracellular]. cytochrome-c peroxidase (EC 1.11.1.5), no gene assigned.
- 0.5 O2 [cytosol] + 4 H+ [cytosol] + 2 Cytochrome c2+ [cytosol] => H2O [cytosol] + 2 Cytochrome c3+ [cytosol] + 2 H+ [extracellularC]. cytochrome-c oxidase (2 protons translocated) (EC 1.9.3.1), no gene assigned.
- Cl- [boundary] <=> Cl- [cytosol]. t_Cl, no gene assigned.
- Sulfate [boundary] <=> Sulfate [cytosol]. t_Sulfate, no gene assigned.
- Cu2+ [boundary] <=> Cu2+ [cytosol]. t_Cu2+, no gene assigned.
- Mg [boundary] <=> Mg [cytosol]. t_Mg, no gene assigned.
- Ca2+ [boundary] <=> Ca2+ [cytosol]. t_Ca2+, no gene assigned.
- NH3 [boundary] <=> NH3 [cytosol]. t_NH3, no gene assigned.
- H2O [boundary] <=> H2O [cytosol]. t_H2O, no gene assigned.
- Biomass [boundary] <=> Biomass [cytosol]. t_Biomass, no gene assigned.
- Butyrate [boundary] <=> Butyrate [cytosol]. t_Butyrate, no gene assigned.
- D-Lactate [boundary] <=> D-Lactate [cytosol]. t_D-Lactate, no gene assigned.
- Ethanol [boundary] <=> Ethanol [cytosol]. t_Ethanol, no gene assigned.
- Formate [boundary] <=> Formate [cytosol]. t_Formate, no gene assigned.
- H2 [boundary] <=> H2 [cytosol]. t_H2, no gene assigned.
- L-Lactate [boundary] <=> L-Lactate [cytosol]. t_L-Lactate, no gene assigned.
- Nitrite [boundary] <=> Nitrite [cytosol]. t_Nitrite, no gene assigned.
- Phosphate [boundary] <=> Phosphate [cytosol]. t_Phosphate, no gene assigned.
- Propionate [boundary] <=> Propionate [cytosol]. t_Propionate, no gene assigned.
- O2 [boundary] <=> O2 [cytosol]. t_O2, no gene assigned.
- D-Glucose [boundary] <=> D-Glucose [cytosol]. t_D-Glucose, no gene assigned.
- CO2 [boundary] <=> CO2 [cytosol]. t_CO2, no gene assigned.
- Acetate [boundary] <=> Acetate [cytosol]. t_Acetate, no gene assigned.
- Succinate [boundary] <=> Succinate [cytosol]. t_Succinate, no gene assigned.
- (S,S)-2,3-Butanediol [boundary] <=> (S,S)-2,3-Butanediol [cytosol]. t_(S,S)-2,3-Butanediol, no gene assigned.
- H2S [boundary] <=> H2S [cytosol]. t_H2S, no gene assigned.
- Fe2+ [boundary] <=> Fe2+ [cytosol]. t_Fe2, no gene assigned.
- fe3 [boundary] <=> fe3 [cytosol]. t_fe3, no gene assigned.
- Acetaldehyde [boundary] <=> Acetaldehyde [cytosol]. t_Acetaldehyde, no gene assigned.
- Adenosine [boundary] <=> Adenosine [cytosol]. t_Adenosine, no gene assigned.
- AMP [boundary] <=> AMP [cytosol]. t_AMP, no gene assigned.
- Amylotriose [boundary] <=> Amylotriose [cytosol]. t_Amylotriose, no gene assigned.
- Choline [boundary] <=> Choline [cytosol]. t_Choline, no gene assigned.
- Cytidine [boundary] <=> Cytidine [cytosol]. t_Cytidine, no gene assigned.
- Cytosine [boundary] <=> Cytosine [cytosol]. t_Cytosine, no gene assigned.
- D-Alanine [boundary] <=> D-Alanine [cytosol]. t_DAlanine, no gene assigned.
- Deoxyadenosine [boundary] <=> Deoxyadenosine [cytosol]. t_Deoxyadenosine, no gene assigned.
- Deoxycytidine [boundary] <=> Deoxycytidine [cytosol]. t_Deoxycytidine, no gene assigned.
- Deoxyguanosine [boundary] <=> Deoxyguanosine [cytosol]. t_Deoxyguanosine, no gene assigned.
- Deoxyinosine [boundary] <=> Deoxyinosine [cytosol]. t_Deoxyinosine, no gene assigned.
- Deoxyuridine [boundary] <=> Deoxyuridine [cytosol]. t_Deoxyuridine, no gene assigned.
- D-Ribose [boundary] <=> D-Ribose [cytosol]. t_DRibose, no gene assigned.
- GLUM [boundary] <=> GLUM [cytosol]. t_GLUM, no gene assigned.
- Glycerol [boundary] <=> Glycerol [cytosol]. t_Glycerol, no gene assigned.
- GSH [boundary] <=> GSH [cytosol]. t_GSH, no gene assigned.
- Guanine [boundary] <=> Guanine [cytosol]. t_Guanine, no gene assigned.
- H2S2O3 [boundary] <=> H2S2O3 [cytosol]. t_H2S2O3, no gene assigned.
- Heme [boundary] <=> Heme [cytosol]. t_Heme, no gene assigned.
- Homocysteine [boundary] <=> Homocysteine [cytosol]. t_Homocysteine, no gene assigned.
- HYXN [boundary] <=> HYXN [cytosol]. t_HYXN, no gene assigned.
- Inosine [boundary] <=> Inosine [cytosol]. t_Inosine, no gene assigned.
- LACT [boundary] <=> LACT [cytosol]. t_LACT, no gene assigned.
- L-Alanine [boundary] <=> L-Alanine [cytosol]. t_LAlanine, no gene assigned.
- L-Arginine [boundary] <=> L-Arginine [cytosol]. t_LArginine, no gene assigned.
- L-Asparagine [boundary] <=> L-Asparagine [cytosol]. t_LAsparagine, no gene assigned.
- L-Aspartate [boundary] <=> L-Aspartate [cytosol]. t_LAspartate, no gene assigned.
- L-Cysteine [boundary] <=> L-Cysteine [cytosol]. t_LCysteine, no gene assigned.
- L-Glutamate [boundary] <=> L-Glutamate [cytosol]. t_LGlutamate, no gene assigned.
- L-Glutamine [boundary] <=> L-Glutamine [cytosol]. t_LGlutamine, no gene assigned.
- L-Histidine [boundary] <=> L-Histidine [cytosol]. t_LHistidine, no gene assigned.
- L-Inositol [boundary] <=> L-Inositol [cytosol]. t_LInositol, no gene assigned.
- L-Isoleucine [boundary] <=> L-Isoleucine [cytosol]. t_LIsoleucine, no gene assigned.
- L-Leucine [boundary] <=> L-Leucine [cytosol]. t_LLeucine, no gene assigned.
- L-Lysine [boundary] <=> L-Lysine [cytosol]. t_LLysine, no gene assigned.
- L-Methionine [boundary] <=> L-Methionine [cytosol]. t_LMethionine, no gene assigned.
- L-Phenylalanine [boundary] <=> L-Phenylalanine [cytosol]. t_LPhenylalanine, no gene assigned.
- L-Threonine [boundary] <=> L-Threonine [cytosol]. t_LThreonine, no gene assigned.
- L-Tryptophan [boundary] <=> L-Tryptophan [cytosol]. t_LTryptophan, no gene assigned.
- L-Tyrosine [boundary] <=> L-Tyrosine [cytosol]. t_LTyrosine, no gene assigned.
- L-Valine [boundary] <=> L-Valine [cytosol]. t_LValine, no gene assigned.
- Maltose [boundary] <=> Maltose [cytosol]. t_Maltose, no gene assigned.
- Niacin [boundary] <=> Niacin [cytosol]. t_Niacin, no gene assigned.
- Ornithine [boundary] <=> Ornithine [cytosol]. t_Ornithine, no gene assigned.
- PPi [boundary] <=> PPi [cytosol]. t_PPi, no gene assigned.
- Pyridoxol [boundary] <=> Pyridoxol [cytosol]. t_Pyridoxol, no gene assigned.
- XAN [boundary] <=> XAN [cytosol]. t_XAN, no gene assigned.
- 5'-Deoxyadenosine [boundary] <=> 5'-Deoxyadenosine [cytosol]. t_5Deoxyadenosine, no gene assigned.
- Acetoacetate [boundary] <=> Acetoacetate [cytosol]. t_Acetoacetate, no gene assigned.
- Calomide [boundary] <=> Calomide [cytosol]. t_Calomide, no gene assigned.
- Cbl [boundary] <=> Cbl [cytosol]. t_Cbl, no gene assigned.
- Citrate [boundary] <=> Citrate [cytosol]. t_Citrate, no gene assigned.
- Cys-Gly [boundary] <=> Cys-Gly [cytosol]. t_CysGly, no gene assigned.
- Dulcose [boundary] <=> Dulcose [cytosol]. t_Dulcose, no gene assigned.
- Glycine [boundary] <=> Glycine [cytosol]. t_Glycine, no gene assigned.
- Glycolaldehyde [boundary] <=> Glycolaldehyde [cytosol]. t_Glycolaldehyde, no gene assigned.
- L-Proline [boundary] <=> L-Proline [cytosol]. t_LProline, no gene assigned.
- Maltohexaose [boundary] <=> Maltohexaose [cytosol]. t_Maltohexaose, no gene assigned.
- Methanol [boundary] <=> Methanol [cytosol]. t_Methanol, no gene assigned.
- N-Acetyl-D-glucosamine [boundary] <=> N-Acetyl-D-glucosamine [cytosol]. t_NAcetylDglucosamine, no gene assigned.
- PM [boundary] <=> PM [cytosol]. t_PM, no gene assigned.
- Putrescine [boundary] <=> Putrescine [cytosol]. t_Putrescine, no gene assigned.
- Pyridoxal [boundary] <=> Pyridoxal [cytosol]. t_Pyridoxal, no gene assigned.
- Riboflavin [boundary] <=> Riboflavin [cytosol]. t_Riboflavin, no gene assigned.
- Sorbitol [boundary] <=> Sorbitol [cytosol]. t_Sorbitol, no gene assigned.
- Spermidine [boundary] <=> Spermidine [cytosol]. t_Spermidine, no gene assigned.
- Sucrose [boundary] <=> Sucrose [cytosol]. t_Sucrose, no gene assigned.
- Thiamin [boundary] <=> Thiamin [cytosol]. t_Thiamin, no gene assigned.
- Thymidine [boundary] <=> Thymidine [cytosol]. t_Thymidine, no gene assigned.
- Thyminose [boundary] <=> Thyminose [cytosol]. t_Thyminose, no gene assigned.
- TRHL [boundary] <=> TRHL [cytosol]. t_TRHL, no gene assigned.
- Uracil [boundary] <=> Uracil [cytosol]. t_Uracil, no gene assigned.
- Uridine [boundary] <=> Uridine [cytosol]. t_Uridine, no gene assigned.
- Mn2+ [boundary] <=> Mn2+ [cytosol]. t_Mn2+, no gene assigned.
- Formaldehyde [boundary] <=> Formaldehyde [cytosol]. t_Formaldehyde, no gene assigned.
- Fumarate [boundary] <=> Fumarate [cytosol]. t_Fumarate, no gene assigned.
- Oxidized glutathione [boundary] <=> Oxidized glutathione [cytosol]. t_Oxidized glutathione, no gene assigned.
- Adenine [boundary] <=> Adenine [cytosol]. t_Adenine, no gene assigned.
- Nicotinamide [boundary] <=> Nicotinamide [cytosol]. t_Nicotinamide, no gene assigned.
- Co2+ [boundary] <=> Co2+ [cytosol]. t_Co2+, no gene assigned.
- D-Glutamate [boundary] <=> D-Glutamate [cytosol]. t_D-Glutamate, no gene assigned.
- Chorismate [boundary] <=> Chorismate [cytosol]. t_Chorismate, no gene assigned.
- Folate [boundary] <=> Folate [cytosol]. t_Folate, no gene assigned.
- N-Acetyl-D-mannosamine [boundary] <=> N-Acetyl-D-mannosamine [cytosol]. t_N-Acetyl-D-mannosamine, no gene assigned.
- Siroheme [boundary] <=> Siroheme [cytosol]. t_Siroheme, no gene assigned.
- Menaquinone 7 [boundary] <=> Menaquinone 7 [cytosol]. t_Menaquinone 7, no gene assigned.
- NADH [cytosol] + 5 H+ [cytosol] + Menaquinone 7 [cytosol] => NAD [cytosol] + mql7 [cytosol] + 4 H+ [extracellularC]. NADH dehydrogenase (menaquinone-7 & 4 protons) (EC 1.6.5.3), no gene assigned.
- NADH [cytosol] + 3 H+ [cytosol] + Menaquinone 7 [cytosol] => NAD [cytosol] + mql7 [cytosol] + 2 H+ [extracellularC]. NADH dehydrogenase (Menaquinone 7 & 2 protons), no gene assigned.
- 2-Demethylmenaquinone 8 [boundary] <=> 2-Demethylmenaquinone 8 [cytosol]. t_2-Demethylmenaquinone 8, no gene assigned.
- NADH [cytosol] + 2-Demethylmenaquinone 8 [cytosol] + H+ [extracellularC] => NAD [cytosol] + 2-Demethylmenaquinol 8 [cytosol]. NADH dehydrogenase (demethylmenaquinone-8 & 3 protons) (periplasm) (EC 1.6.5.3), no gene assigned.
- NADH [cytosol] + 3.8 H+ [cytosol] + 2-Demethylmenaquinone 8 [cytosol] => NAD [cytosol] + 2-Demethylmenaquinol 8 [cytosol] + 2.8 H+ [extracellularC]. NADH dehydrogenase (demethylmenaquinone-8 & 2.8 protons) (EC 1.6.5.3), no gene assigned.
- Menaquinone 8 [boundary] <=> Menaquinone 8 [cytosol]. t_Menaquinone 8, no gene assigned.
- NADH [cytosol] + 4 H+ [cytosol] + Menaquinone 8 [cytosol] => NAD [cytosol] + Menaquinol 8 [cytosol] + 3 H+ [extracellularC]. NADH dehydrogenase (menaquinone-8 & 3 protons) (periplasm) (EC 1.6.5.3), no gene assigned.
- NADH [cytosol] + 3 H+ [cytosol] + Menaquinone 8 [cytosol] => NAD [cytosol] + Menaquinol 8 [cytosol] + 2 H+ [extracellularC]. NADH dehydrogenase (menaquinone-8 & 2 protons) (EC 1.6.5.3), no gene assigned.
- Ubiquinone-8 [boundary] <=> Ubiquinone-8 [cytosol]. t_Ubiquinone-8, no gene assigned.
- 2-Oxobutyrate [boundary] <=> 2-Oxobutyrate [cytosol]. t_2-Oxobutyrate, no gene assigned.
- 3MOP [boundary] <=> 3MOP [cytosol]. t_3MOP, no gene assigned.
- Glycerol-3-phosphate [boundary] <=> Glycerol-3-phosphate [cytosol]. t_Glycerol-3-phosphate, no gene assigned.
- H+ [boundary] <=> H+ [cytosol]. t_H+, no gene assigned.
- indol [boundary] <=> indol [cytosol]. t_indol, no gene assigned.
- Nicotinamide ribonucleotide [boundary] <=> Nicotinamide ribonucleotide [cytosol]. t_Nicotinamide ribonucleotide, no gene assigned.
- PAN [boundary] <=> PAN [cytosol]. t_PAN, no gene assigned.
- Pyridoxal phosphate [boundary] <=> Pyridoxal phosphate [cytosol]. t_Pyridoxal phosphate, no gene assigned.
- Zn2+ [boundary] <=> Zn2+ [cytosol]. t_Zn2+, no gene assigned.
- 1,2-Diacyl-sn-glycerol dioctadecanoyl [boundary] <=> 1,2-Diacyl-sn-glycerol dioctadecanoyl [cytosol]. t_1,2-Diacyl-sn-glycerol dioctadecanoyl, no gene assigned.
- meso-2,6-Diaminopimelate [boundary] <=> meso-2,6-Diaminopimelate [cytosol]. t_meso-2,6-Diaminopimelate, no gene assigned.
- L-Serine [boundary] <=> L-Serine [cytosol]. t_L-Serine, no gene assigned.
- D-Fructose [boundary] <=> D-Fructose [cytosol]. t_D-Fructose, no gene assigned.
- Oxalate [boundary] <=> Oxalate [cytosol]. t_Oxalate, no gene assigned.
- beta D-Galactose [boundary] <=> beta D-Galactose [cytosol]. t_beta D-Galactose, no gene assigned.
- L-Fucose [boundary] <=> L-Fucose [cytosol]. t_L-Fucose, no gene assigned.
- Starch [boundary] <=> Starch [cytosol]. t_Starch, no gene assigned.
- octanoate [boundary] <=> octanoate [cytosol]. t_octanoate, no gene assigned.
- Amylose [boundary] <=> Amylose [cytosol]. t_Amylose, no gene assigned.
- Isovaleric acid [boundary] <=> Isovaleric acid [cytosol]. t_Isovaleric_acid, no gene assigned.
- H2O2 [boundary] <=> H2O2 [cytosol]. t_H2O2, no gene assigned.
- NADH [cytosol] + 4 H+ [cytosol] + Ubiquinone-8 [cytosol] => NAD [cytosol] + Ubiquinol-8 [cytosol] + 3 H+ [extracellularC]. NADH dehydrogenase (ubiquinone-8 & 3 protons) (periplasm) (EC 1.6.5.3), no gene assigned.
- QH2 [cytosol] => Q [cytosol] + 2 H+ [extracellularC]. NADH:ubiquinone oxidoreductase (EC 1.6.5.3, 1.6.99.3), no gene assigned.
- NADH [cytosol] + 5 H+ [cytosol] + Ubiquinone-8 [cytosol] => NAD [cytosol] + Ubiquinol-8 [cytosol] + 4 H+ [extracellularC]. NADH dehydrogenase (ubiquinone-8 & 4 protons) (EC 1.6.5.3), no gene assigned.
- NADH [cytosol] + 5 H+ [cytosol] + methylmenaquinone 7 [cytosol] => NAD [cytosol] + methymenaquinol 7 [cytosol] + 4 H+ [extracellularC]. NADH dehydrogenase (methylmenaquinone-7 & 4 protons) (EC 1.6.5.3), no gene assigned.
- NADH [cytosol] + 4.5 H+ [cytosol] + Ubiquinone-8 [cytosol] => NAD [cytosol] + Ubiquinol-8 [cytosol] + 3.5 H+ [extracellularC]. NADH dehydrogenase (ubiquinone-8 & 3.5 protons) (EC 1.6.5.3), no gene assigned.
- Sulfite [boundary] <=> Sulfite [cytosol]. t_Sulfite, no gene assigned.

Subsystem: Transport